One subsystem of AGORA2 Acinetobacter baumannii AB5711, a genome-scale metabolic model of Acinetobacter baumannii AB5711, version 2.01: 16 reactions and 15 genes.

1. Deoxyribokinase, EC 2.7.1.15
   ATP + 2-deoxy-D-ribose → 2-deoxy-D-ribose 5-phosphate(2-) + ADP + H+  (cytosol)
   Genes: H021_RS0119050

2. Sedoheptulose 1,7-bisphosphate D-glyceraldehyde-3-phosphate-lyase, EC 4.1.2.13
   Sedoheptulose 1,7-bisphosphate ⇌ Dihydroxyacetone phosphate + D-Erythrose 4-phosphate  (cytosol)
   Genes: H021_RS0116850

3. Transaldolase, EC 2.2.1.2
   Glyceraldehyde 3-phosphate + Sedoheptulose 7-phosphate ⇌ D-Erythrose 4-phosphate + D-Fructose 6-phosphate  (cytosol)
   Genes: 1116236.3.2148_41.peg or 1116236.3.2581_41.peg

4. Transketolase, EC 2.2.1.1
   D-Erythrose 4-phosphate + D-xylulose 5-phosphate(2-) ⇌ D-Fructose 6-phosphate + Glyceraldehyde 3-phosphate  (cytosol)
   Genes: 1116236.3.3171_42.peg or 1116236.3.987_44.peg or 1116236.3.988_43.peg

5. 2-dehydro-3-deoxy-D-gluconate-6-phosphate, EC 4.1.2.14
   2-Dehydro-3-deoxy-D-gluconate 6-phosphate ⇌ Glyceraldehyde 3-phosphate + Pyruvate  (cytosol)
   Genes: 1116236.3.267_1.peg

6. Transketolase, EC 2.2.1.1
   alpha-D-Ribose 5-phosphate + D-xylulose 5-phosphate(2-) ⇌ Glyceraldehyde 3-phosphate + Sedoheptulose 7-phosphate  (cytosol)
   Genes: 1116236.3.3171_42.peg or 1116236.3.987_44.peg or 1116236.3.988_43.peg

7. Glucose dehydrogenase (ubiquinone-8 as acceptor), periplasmatic
   D-glucose [periplasm] + H2O [periplasm] + Ubiquinone-8 [cytosol] → D-gluconate [periplasm] + H+ [periplasm] + Ubiquinol-8 [cytosol]

8. gluconokinase, EC 2.7.1.12
   ATP + D-gluconate → 6-Phospho-D-gluconate + ADP + H+  (cytosol)
   Genes: H021_RS0101480

9. 6-phosphogluconate dehydratase, EC 4.2.1.12
   6-Phospho-D-gluconate → 2-Dehydro-3-deoxy-D-gluconate 6-phosphate + H2O  (cytosol)
   Genes: 1116236.3.266_2.peg

10. beta-D-Glucose:quinone 1-oxoreductase (menaquinone)
   beta D-glucose + Menaquinone 8 ⇌ Gluconolactone + Menaquinol 8  (cytosol)
   Genes: 1116236.3.1710_17.peg

11. beta-D-Glucose:quinone 1-oxoreductase (ubiquinone), irreversible
   beta D-glucose + Ubiquinone-8 → Gluconolactone + Ubiquinol-8  (cytosol)
   Genes: 1116236.3.1710_17.peg

12. Phosphopentomutase, EC 5.4.2.-, 5.4.2.2, 5.4.2.7
   alpha-D-Ribose 1-phosphate ⇌ alpha-D-Ribose 5-phosphate  (cytosol)

13. Phosphoribosylpyrophosphate Synthetase, EC 2.7.6.1
   ATP + alpha-D-Ribose 5-phosphate ⇌ AMP + H+ + 5-Phospho-alpha-D-ribose 1-diphosphate  (cytosol)
   Genes: H021_RS0106340 or H021_RS0118240

14. Ribose-5-Phosphate Isomerase, EC 5.3.1.6
   alpha-D-Ribose 5-phosphate ⇌ D-ribulose 5-phosphate(2-)  (cytosol)
   Genes: 1116236.3.3624_39.peg

15. Ribulose 5-Phosphate 3-Epimerase, EC 5.1.3.1
   D-ribulose 5-phosphate(2-) ⇌ D-xylulose 5-phosphate(2-)  (cytosol)
   Genes: H021_RS0107105

16. Ribokinase, EC 2.7.1.15
   ATP + D-ribose → ADP + H+ + alpha-D-Ribose 5-phosphate  (cytosol)
   Genes: H021_RS0119050

Genes: H021_RS0119050, 1116236.3.267_1.peg, 1116236.3.266_2.peg, H021_RS0116850, H021_RS0101480, 1116236.3.1710_17.peg, H021_RS0106340, H021_RS0118240, H021_RS0107105, 1116236.3.3624_39.peg, 1116236.3.2148_41.peg, 1116236.3.2581_41.peg, 1116236.3.3171_42.peg, 1116236.3.987_44.peg, 1116236.3.988_43.peg

Subsystem: Pentose phosphate pathway